bin33.mdl (vicru93/Community-scale-metabolic-modelling-in-AD): Valine, leucine and isoleucine degradation
Organism: an organism or community that the file does not name
4 reactions and 3 genes.
The model file names no subsystems; reactions are grouped by the subsystem or pathway that their identifiers have in BiGG, VMH, KEGG or MetaCyc, so a group may be only a fragment of its pathway.

reaction | equation | compartment | EC | gene rule | PMID
L-Isoleucine:2-oxoglutarate aminotransferase | 2-Oxoglutarate + L-Isoleucine ⇌ L-Glutamate + 3MOP | cytosol | 2.6.1.42 | bin33.fa_assembly.RAST.CDS.1352 and bin33.fa_assembly.RAST.CDS.1352_mRNA | -
L-Valine:2-oxoglutarate aminotransferase | 2-Oxoglutarate + L-Valine ⇌ L-Glutamate + 3-Methyl-2-oxobutanoate | cytosol | 2.6.1.42, 2.6.1.6 | bin33.fa_assembly.RAST.CDS.1352 and bin33.fa_assembly.RAST.CDS.1352_mRNA | -
L-Leucine:2-oxoglutarate aminotransferase | 2-Oxoglutarate + L-Leucine ⇌ L-Glutamate + 4MOP | cytosol | 2.6.1.42, 2.6.1.6, 2.6.1.67 | bin33.fa_assembly.RAST.CDS.1352 and bin33.fa_assembly.RAST.CDS.1352_mRNA | -
acetyl-CoA:propanoyl-CoA 2-C-acetyltransferase | Acetyl-CoA + Propionyl-CoA ⇌ CoA + 2-Methylacetoacetyl-CoA | cytosol | 2.3.1.16, 2.3.1.9 | bin33.fa_assembly.RAST.CDS.1254 | -

Genes: bin33.fa_assembly.RAST.CDS.1352, bin33.fa_assembly.RAST.CDS.1352_mRNA, bin33.fa_assembly.RAST.CDS.1254